# Cardiolipin Biosynthesis CL(a-15:0/21:0/21:0/25:0) (SMP0252958)

Organism: Homo sapiens
Category: Metabolite Pathway / Metabolic

## Reactions among these elements
1. Dihydroxyacetone phosphate + NADH => Glycerol 3-phosphate + NAD; catalysed by Glycerol-3-phosphate dehydrogenase [NAD(+)], cytoplasmic (GPD1)

## Proteins
Glycerol-3-phosphate dehydrogenase [NAD(+)], cytoplasmic (GPD1, P21695); 1-Acyl-sn-glycerol-3-phosphate acyltransferase epsilon (AGPAT5, Q9NUQ2); Phosphatidate cytidylyltransferase 2 (CDS2, O95674); CDP-diacylglycerol--glycerol-3-phosphate 3-phosphatidyltransferase, mitochondrial (PGS1, Q32NB8); Phosphatidylglycerophosphatase and protein-tyrosine phosphatase 1 (PTPMT1, Q8WUK0); Cardiolipin synthase (CRLS1, Q9UJA2); Glycerol-3-phosphate acyltransferase

## Genes in the diagram
GPAM

## Metabolites
Anteisopentadecanoyl-CoA; Coenzyme A; Cytidine monophosphate; Cytidine triphosphate; Dihydroxyacetone phosphate; Glycerol 3-phosphate; Heneicosanoyl-CoA; Hydrogen Ion; NAD; NADH; PG(16:0/16:0); Phosphate; Pyrophosphate; Water

## Summary
Cardiolipin (CL) is an important component of the inner mitochondrial membrane where it constitutes about 20% of the total lipid composition. It is essential for the optimal function of numerous enzymes that are involved in mitochondrial energy metabolism (Wikipedia). Cardiolipin biosynthesis occurs mainly in the mitochondria, but there also exists an alternative synthesis route for CDP-diacylglycerol that takes place in the endoplasmic reticulum. This second route may supplement this pathway. All membrane-localized enzymes are coloured dark green in the image. First, dihydroxyacetone phosphate (or glycerone phosphate) from glycolysis is used by the cytosolic enzyme glycerol-3-phosphate dehydrogenase [NAD(+)] to synthesize sn-glycerol 3-phosphate. Second, the mitochondrial outer membrane enzyme glycerol-3-phosphate acyltransferase esterifies an acyl-group to the sn-1 position of sn-glycerol 3-phosphate to form 1-acyl-sn-glycerol 3-phosphate (lysophosphatidic acid or LPA). Third, the enzyme 1-acyl-sn-glycerol-3-phosphate acyltransferase converts LPA into phosphatidic acid (PA or 1,2-diacyl-sn-glycerol 3-phosphate) by esterifying an acyl-group to the sn-2 position of the glycerol backbone. PA is then transferred to the inner mitochondrial membrane to continue cardiolipin synthesis. Fourth, magnesium-dependent phosphatidate cytidylyltransferase catalyzes the conversion of PA into CDP-diacylglycerol. Fifth, CDP-diacylglycerol--glycerol-3-phosphate 3-phosphatidyltransferase synthesizes phosphatidylglycerophosphate (PGP). Sixth, phosphatidylglycerophosphatase and protein-tyrosine phosphatase dephosphorylates PGP to form phosphatidylglycerol (PG). Last, cardiolipin synthase catalyzes the synthesis of cardiolipin by transferring a phosphatidyl group from a second CDP-diacylglycerol to PG. It requires a divalent metal cation cofactor.

## References
PMID 16678169, PMID 21173190, PMID 22409430, PMID 16460752, PMID 24549054, PMID 7772607, PMID 14702039, PMID 17974005